A KEGG organism pathway
Organism: Myroides sp. JBRI-B21084 (Prokaryotes > Bacteria > Bacteroidota > Myroides)
Projected from a reference pathway through KEGG orthologs, so not all of it need apply to this organism.

Reactions
* Succinate semialdehyde => Succinate. Succinate semialdehyde + NAD+ + H2O <=> Succinate + NADH + H+ (R00713, EC 1.2.1.16). Catalysed by succinate-semialdehyde dehydrogenase / glutarate-semialdehyde dehydrogenase: P3875_08810.
* Succinate semialdehyde => Succinate. Succinate semialdehyde + NADP+ + H2O <=> Succinate + NADPH + H+ (R00714, EC 1.2.1.16, 1.2.1.79). Catalysed by succinate-semialdehyde dehydrogenase / glutarate-semialdehyde dehydrogenase: P3875_08810.
* L-Glutamate => L-Glutamine. ATP + L-Glutamate + Ammonia <=> ADP + Orthophosphate + L-Glutamine (R00253, EC 6.3.1.2). Catalysed by glutamine synthetase: P3875_05820.
* L-Glutamine => Ammonia + L-Glutamate. L-Glutamine + H2O <=> L-Glutamate + Ammonia (R00256, EC 3.5.1.2, 6.3.5.5). Catalysed by glutaminase: glsA (P3875_11445); carbamoyl-phosphate synthase large subunit: carB (P3875_05880); carbamoyl-phosphate synthase small subunit: carA (P3875_11850).
* L-Glutamine => Carbamoyl phosphate. 2 ATP + L-Glutamine + HCO3- + H2O <=> 2 ADP + Orthophosphate + L-Glutamate + Carbamoyl phosphate (R00575, EC 6.3.5.5). Catalysed by carbamoyl-phosphate synthase large subunit: carB; carbamoyl-phosphate synthase small subunit: carA.
* 2-Oxoglutaramate => 2-Oxoglutarate. 2-Oxoglutaramate + H2O <=> 2-Oxoglutarate + Ammonia (R00269, EC 3.5.1.3). Catalysed by omega-amidase: P3875_10170.
* L-Glutamine => D-Glucosamine 6-phosphate. L-Glutamine + D-Fructose 6-phosphate <=> L-Glutamate + D-Glucosamine 6-phosphate (R00768, EC 2.6.1.16). Catalysed by glutamine---fructose-6-phosphate transaminase (isomerizing): glmS (P3875_02400).
* L-Glutamine => 5-Phosphoribosylamine. 5-Phosphoribosylamine + Diphosphate + L-Glutamate <=> L-Glutamine + 5-Phospho-alpha-D-ribose 1-diphosphate + H2O (R01072, EC 2.4.2.14). Catalysed by amidophosphoribosyltransferase: P3875_10115.
* (S)-1-Pyrroline-5-carboxylate <=> L-Glutamate. (S)-1-Pyrroline-5-carboxylate + NAD+ + 2 H2O <=> L-Glutamate + NADH + H+ (R00707, EC 1.2.1.88). Catalysed by 1-pyrroline-5-carboxylate dehydrogenase: pruA (P3875_04835).
* (S)-1-Pyrroline-5-carboxylate <=> L-Glutamate. (S)-1-Pyrroline-5-carboxylate + NADP+ + 2 H2O <=> L-Glutamate + NADPH + H+ (R00708, EC 1.2.1.88). Catalysed by 1-pyrroline-5-carboxylate dehydrogenase: pruA.
* Pyruvate => L-Alanine. L-Alanine + NAD+ + H2O <=> Pyruvate + Ammonia + NADH + H+ (R00396, EC 1.4.1.1). Catalysed by alanine dehydrogenase: P3875_07370.
* 2-Oxosuccinamate => Oxaloacetate. 2-Oxosuccinamate + H2O <=> Oxaloacetate + Ammonia (R00348, EC 3.5.1.3). Catalysed by omega-amidase: P3875_10170.
* L-Aspartate <=> Oxaloacetate. L-Aspartate + 2-Oxoglutarate <=> Oxaloacetate + L-Glutamate (R00355, EC 2.6.1.1). Catalysed by aspartate aminotransferase: P3875_00340, P3875_06540.
* L-Aspartate => Oxaloacetate. L-Aspartate + H2O + Oxygen <=> Oxaloacetate + Ammonia + Hydrogen peroxide (R00357, EC 1.4.3.16). Catalysed by L-aspartate oxidase: nadB (P3875_03675).
* L-Asparagine => L-Aspartate. L-Asparagine + H2O <=> L-Aspartate + Ammonia (R00485, EC 3.5.1.1). Catalysed by L-asparaginase: P3875_09595.
* L-Aspartate => Fumarate. L-Aspartate <=> Fumarate + Ammonia (R00490, EC 4.3.1.1). Catalysed by aspartate ammonia-lyase: aspA (P3875_10930).
* L-Aspartate => N6-(1,2-Dicarboxyethyl)-AMP. GTP + IMP + L-Aspartate <=> GDP + Orthophosphate + N6-(1,2-Dicarboxyethyl)-AMP (R01135, EC 6.3.4.4). Catalysed by adenylosuccinate synthase: P3875_08300.
* N6-(1,2-Dicarboxyethyl)-AMP => Fumarate. N6-(1,2-Dicarboxyethyl)-AMP <=> Fumarate + AMP (R01083, EC 4.3.2.2). Catalysed by adenylosuccinate lyase: purB (P3875_05800).
* L-Aspartate => N-Carbamoyl-L-aspartate. Carbamoyl phosphate + L-Aspartate <=> Orthophosphate + N-Carbamoyl-L-aspartate (R01397, EC 2.1.3.2). Catalysed by aspartate carbamoyltransferase catalytic subunit: P3875_00720.

The pathway described above: Alanine, aspartate and glutamate metabolism - Myroides sp. JBRI-B21084
KEGG pathway mcla00250
Class: Metabolism > Amino acid metabolism
